# Biosynthesis of cofactors - Enterobacter asburiae L1 (part 2 of 2)
KEGG pathway eau01240
Organism: Enterobacter asburiae L1 (Prokaryotes > Bacteria > Enterobacteria > Enterobacter)
Projected from a reference pathway through KEGG orthologs, so not all of it need apply to this organism.

## NAD biosynthesis, aspartate => quinolinate => NAD (module M00115, complete in this genome)
2. Iminoaspartate => Quinolinate. Quinolinate + 2 H2O + Orthophosphate <=> Iminoaspartate + Glycerone phosphate (R04292, EC 2.5.1.72). Catalysed by quinolinate synthase: DI57_12205.
3. Quinolinate => Nicotinate D-ribonucleotide. Nicotinate D-ribonucleotide + Diphosphate + CO2 <=> Quinolinate + 5-Phospho-alpha-D-ribose 1-diphosphate (R03348, EC 2.4.2.19). Catalysed by nicotinate-nucleotide pyrophosphorylase (carboxylating): DI57_14840.
4. Nicotinate D-ribonucleotide => Deamino-NAD+. ATP + Nicotinate D-ribonucleotide <=> Diphosphate + Deamino-NAD+ (R03005, EC 2.7.7.18). Catalysed by nicotinate-nucleotide adenylyltransferase: DI57_12610.
5. Deamino-NAD+ => NAD+. ATP + Deamino-NAD+ + Ammonia <=> AMP + Diphosphate + NAD+ (R00189, EC 6.3.1.5). Catalysed by NAD+ synthase: nadE (DI57_09850).

## Pantothenate biosynthesis, valine/L-aspartate => pantothenate (module M00119, complete in this genome)
1. L-Valine <=> 3-Methyl-2-oxobutanoic acid. L-Valine + 2-Oxoglutarate <=> 3-Methyl-2-oxobutanoic acid + L-Glutamate (R01214, EC 2.6.1.42). Catalysed by branched-chain amino acid aminotransferase: DI57_19225.
2. 3-Methyl-2-oxobutanoic acid => 2-Dehydropantoate. 5,10-Methylenetetrahydrofolate + 3-Methyl-2-oxobutanoic acid + H2O <=> Tetrahydrofolate + 2-Dehydropantoate (R01226, EC 2.1.2.11). Catalysed by 3-methyl-2-oxobutanoate hydroxymethyltransferase: panB (DI57_14700).
3. 2-Dehydropantoate => (R)-Pantoate. (R)-Pantoate + NADP+ <=> 2-Dehydropantoate + NADPH + H+ (R02472, EC 1.1.1.169). Catalysed by 2-dehydropantoate 2-reductase: DI57_13050, DI57_13735.
4. New starting compound: L-Aspartate => beta-Alanine. L-Aspartate <=> beta-Alanine + CO2 (R00489, EC 4.1.1.11). Catalysed by aspartate 1-decarboxylase: DI57_14710.
5. (R)-Pantoate + beta-Alanine => Pantothenate. ATP + (R)-Pantoate + beta-Alanine <=> AMP + Diphosphate + Pantothenate (R02473, EC 6.3.2.1). Catalysed by pantoate--beta-alanine ligase: panC (DI57_14705).

## Coenzyme A biosynthesis, pantothenate => CoA (module M00120, complete in this genome)
1. Pantothenate => D-4'-Phosphopantothenate. ATP + Pantothenate <=> ADP + D-4'-Phosphopantothenate (R03018, EC 2.7.1.33). Catalysed by type I pantothenate kinase: DI57_17535.
2. D-4'-Phosphopantothenate => (R)-4'-Phosphopantothenoyl-L-cysteine. CTP + D-4'-Phosphopantothenate + L-Cysteine <=> CMP + Diphosphate + (R)-4'-Phosphopantothenoyl-L-cysteine (R04231, EC 6.3.2.5). Catalysed by phosphopantothenoylcysteine decarboxylase / phosphopantothenate---cysteine ligase: DI57_17970.
3. (R)-4'-Phosphopantothenoyl-L-cysteine => Pantetheine 4'-phosphate. (R)-4'-Phosphopantothenoyl-L-cysteine <=> Pantetheine 4'-phosphate + CO2 (R03269, EC 4.1.1.36). Catalysed by phosphopantothenoylcysteine decarboxylase / phosphopantothenate---cysteine ligase: DI57_17970.
4. Pantetheine 4'-phosphate => Dephospho-CoA. ATP + Pantetheine 4'-phosphate <=> Diphosphate + Dephospho-CoA (R03035, EC 2.7.7.3). Catalysed by pantetheine-phosphate adenylyltransferase: coaD (DI57_17945).
5. Dephospho-CoA => CoA. ATP + Dephospho-CoA <=> ADP + CoA (R00130, EC 2.7.1.24). Catalysed by dephospho-CoA kinase: coaE (DI57_14865).

## Biotin biosynthesis, pimeloyl-ACP/CoA => biotin (module M00123, complete in this genome)
1. Pimeloyl-[acyl-carrier protein] => 8-Amino-7-oxononanoate. Pimeloyl-[acyl-carrier protein] + L-Alanine <=> 8-Amino-7-oxononanoate + Acyl-carrier protein + CO2 (R10124, EC 2.3.1.47). Catalysed by 8-amino-7-oxononanoate synthase: DI57_12070.
2. New starting compound: Pimeloyl-CoA => 8-Amino-7-oxononanoate. Pimeloyl-CoA + L-Alanine <=> 8-Amino-7-oxononanoate + CoA + CO2 (R03210, EC 2.3.1.47). Catalysed by 8-amino-7-oxononanoate synthase: DI57_12070.
3. 8-Amino-7-oxononanoate => 7,8-Diaminononanoate. S-Adenosyl-L-methionine + 8-Amino-7-oxononanoate <=> S-Adenosyl-4-methylthio-2-oxobutanoate + 7,8-Diaminononanoate (R03231, EC 2.6.1.62). Catalysed by adenosylmethionine---8-amino-7-oxononanoate aminotransferase: DI57_12080.
4. 7,8-Diaminononanoate => Dethiobiotin. ATP + 7,8-Diaminononanoate + CO2 <=> ADP + Orthophosphate + Dethiobiotin (R03182, EC 6.3.3.3). Catalysed by dethiobiotin synthetase: DI57_08895, bioD (DI57_12060).
5. Dethiobiotin => Biotin. Dethiobiotin + Sulfur donor + 2 S-Adenosyl-L-methionine + 2 e- + 2 H+ <=> Biotin + 2 L-Methionine + 2 5'-Deoxyadenosine (R01078, EC 2.8.1.6). Catalysed by biotin synthase: DI57_12075.

## Adenine ribonucleotide biosynthesis, IMP => ADP,ATP (module M00049, complete in this genome)
1. IMP => N6-(1,2-Dicarboxyethyl)-AMP. GTP + IMP + L-Aspartate <=> GDP + Orthophosphate + N6-(1,2-Dicarboxyethyl)-AMP (R01135, EC 6.3.4.4). Catalysed by adenylosuccinate synthase: DI57_16430.
2. N6-(1,2-Dicarboxyethyl)-AMP => AMP. N6-(1,2-Dicarboxyethyl)-AMP <=> Fumarate + AMP (R01083, EC 4.3.2.2). Catalysed by adenylosuccinate lyase: DI57_10125.
3. AMP => ADP. ATP + AMP <=> 2 ADP (R00127, EC 2.7.4.3). Catalysed by adenylate kinase: adk (DI57_13440).
4. ADP => ATP. ATP + NDP <=> ADP + Nucleoside triphosphate (R00331, EC 2.7.4.6). Catalysed by nucleoside-diphosphate kinase: DI57_02760.

## Lipoic acid biosynthesis, plants and bacteria, octanoyl-ACP => dihydrolipoyl-E2/H (module M00881, complete in this genome)
1. Octanoyl-[acp] => [Lipoyl-carrier protein E2]-N6-octanoyl-L-lysine. Octanoyl-[acp] + Lipoyl-carrier protein E2 <=> [Lipoyl-carrier protein E2]-N6-octanoyl-L-lysine + Acyl-carrier protein (R12427, EC 2.3.1.181). Catalysed by lipoyl(octanoyl) transferase: DI57_12650.
2. [Lipoyl-carrier protein E2]-N6-octanoyl-L-lysine => Enzyme N6-(dihydrolipoyl)lysine. [Lipoyl-carrier protein E2]-N6-octanoyl-L-lysine + [Fe-S] cluster scaffold protein carrying a [4Fe-4S]2+ cluster + 2 S-Adenosyl-L-methionine + 2 Reduced [2Fe-2S] ferredoxin + 8 H+ <=> Enzyme N6-(dihydrolipoyl)lysine + [Fe-S] cluster scaffold protein + 2 Hydrogen sulfide + 4 Fe2+ + 2 L-Methionine + 2 5'-Deoxyadenosine + 2 Oxidized [2Fe-2S] ferredoxin (R12423, EC 2.8.1.8). Catalysed by lipoyl synthase: DI57_12660.
3. From the substrate of step 1: Octanoyl-[acp] => [Glycine cleavage system H]-N6-octanoyl-L-lysine. Octanoyl-[acp] + Glycine cleavage system H <=> [Glycine cleavage system H]-N6-octanoyl-L-lysine + Acyl-carrier protein (R12428, EC 2.3.1.181). Catalysed by lipoyl(octanoyl) transferase: DI57_12650.
4. [Glycine cleavage system H]-N6-octanoyl-L-lysine => Dihydrolipoylprotein. [Glycine cleavage system H]-N6-octanoyl-L-lysine + [Fe-S] cluster scaffold protein carrying a [4Fe-4S]2+ cluster + 2 S-Adenosyl-L-methionine + 2 Reduced [2Fe-2S] ferredoxin + 8 H+ <=> Dihydrolipoylprotein + [Fe-S] cluster scaffold protein + 2 Hydrogen sulfide + 4 Fe2+ + 2 L-Methionine + 2 5'-Deoxyadenosine + 2 Oxidized [2Fe-2S] ferredoxin (R12424, EC 2.8.1.8). Catalysed by lipoyl synthase: DI57_12660.

## Glutathione biosynthesis, glutamate => glutathione (module M00118, complete in this genome)
1. L-Glutamate => gamma-L-Glutamyl-L-cysteine. ATP + L-Glutamate + L-Cysteine <=> ADP + Orthophosphate + gamma-L-Glutamyl-L-cysteine (R00894, EC 6.3.2.2). Catalysed by glutamate---cysteine ligase: DI57_01835.
2. gamma-L-Glutamyl-L-cysteine => Glutathione. ATP + gamma-L-Glutamyl-L-cysteine + Glycine <=> ADP + Orthophosphate + Glutathione (R00497, EC 6.3.2.3). Catalysed by glutathione synthase: DI57_00695.

## Ubiquinone biosynthesis, prokaryotes, chorismate (+ polyprenyl-PP) => ubiquinol (module M00117, partly present)
1. Chorismate <=> 4-Hydroxybenzoate. 4-Hydroxybenzoate + Pyruvate <=> Chorismate (R01302, EC 4.1.3.40). Catalysed by chorismate lyase: ubiC (DI57_17230).
2. 4-Hydroxybenzoate + all-trans-Polyprenyl diphosphate => 4-Hydroxy-3-polyprenylbenzoate. all-trans-Polyprenyl diphosphate + 4-Hydroxybenzoate <=> 4-Hydroxy-3-polyprenylbenzoate + Diphosphate (R05000, EC 2.5.1.39). Catalysed by 4-hydroxybenzoate polyprenyltransferase: ubiA (DI57_17225).
3. 4-Hydroxy-3-polyprenylbenzoate => 2-Polyprenylphenol. 2-Polyprenylphenol + CO2 <=> 4-Hydroxy-3-polyprenylbenzoate (R04985, EC 4.1.1.98). Catalysed by flavin prenyltransferase: DI57_01545, DI57_03590.
4. 2-Polyprenylphenol => 2-Polyprenyl-6-hydroxyphenol. 2-Polyprenylphenol + NADPH + H+ + Oxygen <=> 2-Polyprenyl-6-hydroxyphenol + NADP+ + H2O (R08768, EC 1.14.13.240). Catalysed by 2-polyprenylphenol 6-hydroxylase: DI57_00820.
5. 2-Polyprenyl-6-hydroxyphenol => 2-Polyprenyl-6-methoxyphenol. 2-Polyprenyl-6-hydroxyphenol + S-Adenosyl-L-methionine <=> 2-Polyprenyl-6-methoxyphenol + S-Adenosyl-L-homocysteine (R08769, EC 2.1.1.222). Catalysed by 2-polyprenyl-6-hydroxyphenyl methylase / 3-demethylubiquinone-9 3-methyltransferase: DI57_03895.
6. 2-Polyprenyl-6-methoxyphenol => 2-Methoxy-6-all-trans-polyprenyl-1,4-benzoquinol. 2-Polyprenyl-6-methoxyphenol + Oxygen <=> 2-Methoxy-6-all-trans-polyprenyl-1,4-benzoquinol + H2O (R12658, EC 1.14.13.-). Catalysed by 2-octaprenyl-6-methoxyphenol hydroxylase: DI57_00815.
7. 2-Methoxy-6-all-trans-polyprenyl-1,4-benzoquinol => 5-Methoxy-2-methyl-3-(all-trans-polyprenyl)benzene-1,4-diol. S-Adenosyl-L-methionine + 2-Methoxy-6-all-trans-polyprenyl-1,4-benzoquinol <=> S-Adenosyl-L-homocysteine + 5-Methoxy-2-methyl-3-(all-trans-polyprenyl)benzene-1,4-diol (R09737, EC 2.1.1.201). Catalysed by demethylmenaquinone methyltransferase / 2-methoxy-6-polyprenyl-1,4-benzoquinol methylase: ubiE.
8. 5-Methoxy-2-methyl-3-(all-trans-polyprenyl)benzene-1,4-diol => 3-Demethylubiquinol. 5-Methoxy-2-methyl-3-(all-trans-polyprenyl)benzene-1,4-diol + Reduced acceptor + Oxygen <=> 3-Demethylubiquinol + Acceptor + H2O (R12067, EC 1.14.99.60). Catalysed by 3-demethoxyubiquinol 3-hydroxylase: ubiF (DI57_12535).
9. 3-Demethylubiquinol => Ubiquinol. S-Adenosyl-L-methionine + 3-Demethylubiquinol <=> S-Adenosyl-L-homocysteine + Ubiquinol (R12657, EC 2.1.1.64). Catalysed by 2-polyprenyl-6-hydroxyphenyl methylase / 3-demethylubiquinone-9 3-methyltransferase: DI57_03895.

## Ubiquinone biosynthesis, O2-independent, prokaryotes, chorismate (+ polyprenyl-PP) => ubiquinol (module M00989, partly present)
1. Chorismate <=> 4-Hydroxybenzoate. Reaction R01302 (ubiC), as in step 1 of module M00117.
2. 4-Hydroxybenzoate + all-trans-Polyprenyl diphosphate => 4-Hydroxy-3-polyprenylbenzoate. Reaction R05000 (ubiA), as in step 2 of module M00117.
3. 4-Hydroxy-3-polyprenylbenzoate => 2-Polyprenylphenol. Reaction R04985 (DI57_01545, DI57_03590), as in step 3 of module M00117.
4. 2-Polyprenylphenol => 2-Polyprenyl-6-hydroxyphenol. 2-Polyprenylphenol + Prephenate + Acceptor <=> 2-Polyprenyl-6-hydroxyphenol + Phenylpyruvate + CO2 + Reduced acceptor (R13439, EC 1.97.1.15). Catalysed by 2-(all-trans-polyprenyl)phenol 6-hydroxylase (prephenate) UbiU: DI57_21180; 2-(all-trans-polyprenyl)phenol 6-hydroxylase (prephenate) UbiV: DI57_21175.
5. 2-Polyprenyl-6-hydroxyphenol => 2-Polyprenyl-6-methoxyphenol. Reaction R08769 (DI57_03895), as in step 5 of module M00117.
6. 2-Polyprenyl-6-methoxyphenol => 2-Methoxy-6-all-trans-polyprenyl-1,4-benzoquinol. 2-Polyprenyl-6-methoxyphenol + Prephenate + Acceptor <=> 2-Methoxy-6-all-trans-polyprenyl-1,4-benzoquinol + Phenylpyruvate + CO2 + Reduced acceptor (R13440, EC 1.97.1.15). Catalysed by 2-(all-trans-polyprenyl)phenol 6-hydroxylase (prephenate) UbiU: DI57_21180; 2-(all-trans-polyprenyl)phenol 6-hydroxylase (prephenate) UbiV: DI57_21175.
7. 2-Methoxy-6-all-trans-polyprenyl-1,4-benzoquinol => 5-Methoxy-2-methyl-3-(all-trans-polyprenyl)benzene-1,4-diol. Reaction R09737 (ubiE), as in step 7 of module M00117.
8. 5-Methoxy-2-methyl-3-(all-trans-polyprenyl)benzene-1,4-diol => 3-Demethylubiquinol. 5-Methoxy-2-methyl-3-(all-trans-polyprenyl)benzene-1,4-diol + Prephenate + Acceptor <=> 3-Demethylubiquinol + Phenylpyruvate + CO2 + Reduced acceptor (R13441, EC 1.97.1.15). Catalysed by 2-(all-trans-polyprenyl)phenol 6-hydroxylase (prephenate) UbiU: DI57_21180; 2-(all-trans-polyprenyl)phenol 6-hydroxylase (prephenate) UbiV: DI57_21175.
9. 3-Demethylubiquinol => Ubiquinol. Reaction R12657 (DI57_03895), as in step 9 of module M00117.

## Molybdenum cofactor biosynthesis, GTP => molybdenum cofactor (module M00880, partly present)
1. GTP => (8S)-3',8-Cyclo-7,8-dihydroguanosine 5'-triphosphate. Reaction R09394. No gene is listed for this step.
2. (8S)-3',8-Cyclo-7,8-dihydroguanosine 5'-triphosphate => Precursor Z. (8S)-3',8-Cyclo-7,8-dihydroguanosine 5'-triphosphate + H2O <=> Precursor Z + Diphosphate (R11372, EC 4.6.1.17). Catalysed by cyclic pyranopterin monophosphate synthase: moaC (DI57_12030).
3. Precursor Z => Molybdopterin. Precursor Z + 2 Thiocarboxy-[sulfur-carrier protein] <=> Molybdopterin + 2 Sulfur-carrier protein (R09395, EC 2.8.1.12). Catalysed by molybdopterin synthase catalytic subunit: moaE (DI57_12020).
4. Molybdopterin => Adenylated molybdopterin. ATP + Molybdopterin <=> Diphosphate + Adenylated molybdopterin (R09726, EC 2.7.7.75). Catalysed by molybdopterin adenylyltransferase: DI57_12035; molybdopterin adenylyltransferase: mogA (DI57_15220).
5. Adenylated molybdopterin => Molybdoenzyme molybdenum cofactor. Adenylated molybdopterin + Molybdate <=> Molybdoenzyme molybdenum cofactor + AMP + H2O (R09735, EC 2.10.1.1). Catalysed by molybdopterin molybdotransferase: DI57_11745.

## C1-unit interconversion, prokaryotes (module M00140, partly present)
1. Tetrahydrofolate => 5,10-Methylenetetrahydrofolate. 5,10-Methylenetetrahydrofolate + Glycine + H2O <=> Tetrahydrofolate + L-Serine (R00945, EC 2.1.2.1). Catalysed by glycine hydroxymethyltransferase: DI57_02640.
2. 5,10-Methylenetetrahydrofolate <=> 5,10-Methenyltetrahydrofolate. 5,10-Methylenetetrahydrofolate + NADP+ <=> 5,10-Methenyltetrahydrofolate + NADPH (R01220, EC 1.5.1.5). Catalysed by methylenetetrahydrofolate dehydrogenase (NADP+) / methenyltetrahydrofolate cyclohydrolase: DI57_13275.
3. 5,10-Methenyltetrahydrofolate <=> 10-Formyltetrahydrofolate. 5,10-Methenyltetrahydrofolate + H2O <=> 10-Formyltetrahydrofolate + H+ (R01655, EC 3.5.4.9). Catalysed by methylenetetrahydrofolate dehydrogenase (NADP+) / methenyltetrahydrofolate cyclohydrolase: DI57_13275.
4. 10-Formyltetrahydrofolate => Tetrahydrofolate. Reaction R00943. No gene is listed for this step.

## Further reactions
Cob(II)yrinate a,c diamide => Adenosyl cobyrinate a,c diamide. 2 ATP + 2 Cob(II)yrinate a,c diamide + [Reduced NADPH---hemoprotein reductase] <=> 2 Triphosphate + 2 Adenosyl cobyrinate a,c diamide + [Oxidized NADPH---hemoprotein reductase] (R12184, EC 2.5.1.17). Catalysed by cob(I)alamin adenosyltransferase: DI57_06495.
Coproporphyrin III => Fe-coproporphyrin III. Fe-coproporphyrin III + 2 H+ <=> Coproporphyrin III + Fe2+ (R11329, EC 4.99.1.9). Catalysed by protoporphyrin/coproporphyrin ferrochelatase: DI57_13435.
D-Fructose 6-phosphate => D-Mannose 6-phosphate. D-Mannose 6-phosphate <=> D-Fructose 6-phosphate (R00772, EC 5.3.1.8). Catalysed by mannose-6-phosphate isomerase: DI57_09200.
D-Glucose 1-phosphate => UDP-glucose. UTP + D-Glucose 1-phosphate <=> Diphosphate + UDP-glucose (R00289, EC 2.7.7.9). Catalysed by UTP--glucose-1-phosphate uridylyltransferase: DI57_04615, DI57_06330.
UDP-glucose => UDP-glucuronate. UDP-glucose + H2O + 2 NAD+ <=> UDP-glucuronate + 2 NADH + 2 H+ (R00286, EC 1.1.1.22). Catalysed by UDPglucose 6-dehydrogenase: DI57_04690.
Thiamin monophosphate => Thiamine. Thiamin monophosphate + H2O <=> Thiamine + Orthophosphate (R02135, EC 3.1.3.1). Catalysed by alkaline phosphatase: DI57_13945.
3-Aminopropanal => beta-Alanine. 3-Aminopropanal + NAD+ + H2O <=> beta-Alanine + NADH + H+ (R00904, EC 1.2.1.3). Catalysed by aldehyde dehydrogenase (NAD+): DI57_15715.
8-Amino-7-(carboxyamino)nonanoate => Dethiobiotin. 8-Amino-7-(carboxyamino)nonanoate + ATP <=> Dethiobiotin + ADP + Orthophosphate (R12934, EC 6.3.3.3). Catalysed by dethiobiotin synthetase: DI57_08895, bioD.
Chorismate => 4-Amino-4-deoxychorismate. Chorismate + L-Glutamine <=> 4-Amino-4-deoxychorismate + L-Glutamate (R01716, EC 2.6.1.85). Catalysed by para-aminobenzoate synthetase component II: DI57_20250; para-aminobenzoate synthetase component I: pabB (DI57_05775).
4-Amino-4-deoxychorismate => 4-Aminobenzoate. 4-Amino-4-deoxychorismate <=> 4-Aminobenzoate + Pyruvate (R05553, EC 4.1.3.38). Catalysed by 4-amino-4-deoxychorismate lyase: DI57_10300.
Phylloquinone => Phylloquinol. Phylloquinone + NADH + H+ <=> Phylloquinol + NAD+ (R03816, EC 1.6.5.2). Catalysed by NAD(P)H dehydrogenase (quinone): DI57_08400; NAD(P)H dehydrogenase (quinone): DI57_10735; NAD(P)H dehydrogenase (quinone): DI57_16310.
Heme => Heme O. Heme + H2O + trans,trans-Farnesyl diphosphate <=> Heme O + Diphosphate (R07411, EC 2.5.1.141). Catalysed by heme o synthase: DI57_13720.
GTP => 7,8-Dihydroneopterin 3'-triphosphate. GTP + H2O <=> 7,8-Dihydroneopterin 3'-triphosphate + Formate (R00424, EC 3.5.4.16). Catalysed by GTP cyclohydrolase IA: folE.
7,8-Dihydroneopterin 3'-triphosphate => 6-Pyruvoyltetrahydropterin. 7,8-Dihydroneopterin 3'-triphosphate <=> 6-Pyruvoyltetrahydropterin + Triphosphate (R04286, EC 4.2.3.12). Catalysed by 6-pyruvoyltetrahydropterin/6-carboxytetrahydropterin synthase: DI57_01435.
4-Methyl-5-(2-phosphooxyethyl)thiazole + 4-Amino-5-hydroxymethyl-2-methylpyrimidine diphosphate => Thiamin monophosphate. 4-Amino-5-hydroxymethyl-2-methylpyrimidine diphosphate + 4-Methyl-5-(2-phosphooxyethyl)thiazole <=> Diphosphate + Thiamin monophosphate (R03223, EC 2.5.1.3). Catalysed by thiamine-phosphate pyrophosphorylase: DI57_17430.
Menaquinone => Menaquinol. Menaquinone + H+ + NADH <=> Menaquinol + NAD+ (R02964, EC 1.6.5.2). Catalysed by NAD(P)H dehydrogenase (quinone): DI57_08400; NAD(P)H dehydrogenase (quinone): DI57_10735; NAD(P)H dehydrogenase (quinone): DI57_16310.
NAD+ => NADP+. ATP + NAD+ <=> ADP + NADP+ (R00104, EC 2.7.1.23). Catalysed by NAD+ kinase: ppnK (DI57_02320).
Dihydrofolate <=> Folate. Dihydrofolate + NAD+ <=> Folate + NADH + H+ (R02235, EC 1.5.1.3). Catalysed by dihydrofolate reductase: folA.
Folate => Tetrahydrofolate. Tetrahydrofolate + 2 NAD+ <=> Folate + 2 NADH + 2 H+ (R00937, EC 1.5.1.3). Catalysed by dihydrofolate reductase: folA.
Tetrahydrofolate <=> THF-L-glutamate. ATP + Tetrahydrofolate + L-Glutamate <=> ADP + Orthophosphate + THF-L-glutamate (R00942, EC 6.3.2.17). Catalysed by dihydrofolate synthase / folylpolyglutamate synthase: DI57_03565.
Folate => Tetrahydrofolate. Tetrahydrofolate + 2 NADP+ <=> Folate + 2 NADPH + 2 H+ (R00940, EC 1.5.1.3). Catalysed by dihydrofolate reductase: folA.
Dihydrofolate <=> Folate. Dihydrofolate + NADP+ <=> Folate + NADPH + H+ (R02236, EC 1.5.1.3). Catalysed by dihydrofolate reductase: folA.
UDP-glucuronate <=> UDP-D-galacturonate (R01385, EC 5.1.3.6). Catalysed by UDP-glucuronate 4-epimerase: DI57_04695.
4-Amino-5-hydroxymethyl-2-methylpyrimidine => 4-Amino-2-methyl-5-(phosphooxymethyl)pyrimidine. ATP + 4-Amino-5-hydroxymethyl-2-methylpyrimidine <=> ADP + 4-Amino-2-methyl-5-(phosphooxymethyl)pyrimidine (R03471, EC 2.7.1.49). Catalysed by hydroxymethylpyrimidine/phosphomethylpyrimidine kinase: DI57_04405.
5-(2-Hydroxyethyl)-4-methylthiazole => 4-Methyl-5-(2-phosphooxyethyl)thiazole. ATP + 5-(2-Hydroxyethyl)-4-methylthiazole <=> ADP + 4-Methyl-5-(2-phosphooxyethyl)thiazole (R04448, EC 2.7.1.50). Catalysed by hydroxyethylthiazole kinase: DI57_04400.
Enzyme N6-(dihydrolipoyl)lysine <=> Enzyme N6-(lipoyl)lysine. Enzyme N6-(dihydrolipoyl)lysine + NAD+ <=> Enzyme N6-(lipoyl)lysine + NADH + H+ (R07618, EC 1.8.1.4). Catalysed by dihydrolipoyl dehydrogenase: DI57_14790.
Pyridoxal <=> Pyridoxal phosphate. ATP + Pyridoxal <=> ADP + Pyridoxal phosphate (R00174, EC 2.7.1.35). Catalysed by pyridoxine kinase: pdxK (DI57_03165), DI57_09305.
L-Methionine => S-Adenosyl-L-methionine. Orthophosphate + Diphosphate + S-Adenosyl-L-methionine <=> ATP + L-Methionine + H2O (R00177, EC 2.5.1.6). Catalysed by S-adenosylmethionine synthetase: DI57_00720.
Nicotinamide => Nicotinate. Nicotinamide + H2O <=> Nicotinate + Ammonia (R01268, EC 3.5.1.19). Catalysed by nicotinamidase/pyrazinamidase: DI57_09975.
Nicotinate => Nicotinate D-ribonucleotide. Nicotinate D-ribonucleotide + Diphosphate + ADP + Orthophosphate <=> Nicotinate + 5-Phospho-alpha-D-ribose 1-diphosphate + ATP + H2O + H+ (R01724, EC 6.3.4.21). Catalysed by nicotinate phosphoribosyltransferase: DI57_11135.
Cob(I)alamin => Cobamide coenzyme. ATP + Cob(I)alamin <=> Triphosphate + Cobamide coenzyme (R01492, EC 2.5.1.17). Catalysed by cob(I)alamin adenosyltransferase: DI57_06495.
Pyridoxine <=> Pyridoxine phosphate. ATP + Pyridoxine <=> ADP + Pyridoxine phosphate (R01909, EC 2.7.1.35). Catalysed by pyridoxine kinase: pdxK, DI57_09305.
L-Cysteine => [Enzyme]-S-sulfanylcysteine. [Enzyme]-cysteine + L-Cysteine <=> [Enzyme]-S-sulfanylcysteine + L-Alanine (R07460, EC 2.8.1.7). Catalysed by cysteine desulfurase: DI57_02685.
Octanoic acid => [Lipoyl-carrier protein E2]-N6-octanoyl-L-lysine. ATP + Octanoic acid + Lipoyl-carrier protein E2 <=> [Lipoyl-carrier protein E2]-N6-octanoyl-L-lysine + AMP + Diphosphate (R12429, EC 6.3.1.20). Catalysed by lipoate---protein ligase: lplA (DI57_15350).
7,8-Dihydrobiopterin => Tetrahydrobiopterin. Tetrahydrobiopterin + NADP+ <=> 7,8-Dihydrobiopterin + NADPH + H+ (R11765, EC 1.5.1.3). Catalysed by dihydrofolate reductase: folA.
THF-polyglutamate <=> THF-polyglutamate. ATP + THF-polyglutamate(n) + L-Glutamate <=> ADP + Orthophosphate + THF-polyglutamate(n+1) (R04241, EC 6.3.2.17). Catalysed by dihydrofolate synthase / folylpolyglutamate synthase: DI57_03565.

## Other genes on the map
DI57_21185: hypothetical protein [K24843]

## Modules complete in this genome
Riboflavin biosynthesis, plants and bacteria, GTP => riboflavin/FMN/FAD (M00125)
Tetrahydrofolate biosynthesis, GTP => THF (M00126)
Thiamine biosynthesis, prokaryotes, AIR (+ DXP/tyrosine) => TMP/TPP (M00127)
Adenine ribonucleotide biosynthesis, IMP => ADP,ATP (M00049)
De novo pyrimidine biosynthesis, glutamine (+ PRPP) => UMP (M00051)
Pyrimidine ribonucleotide biosynthesis, UMP => UDP/UTP,CDP/CTP (M00052)
NAD biosynthesis, aspartate => quinolinate => NAD (M00115)
Menaquinone biosynthesis, chorismate (+ polyprenyl-PP) => menaquinol (M00116)
Glutathione biosynthesis, glutamate => glutathione (M00118)
Pantothenate biosynthesis, valine/L-aspartate => pantothenate (M00119)
Coenzyme A biosynthesis, pantothenate => CoA (M00120)
Heme biosynthesis, plants and bacteria, glutamate => heme (M00121)
Biotin biosynthesis, pimeloyl-ACP/CoA => biotin (M00123)
Pyridoxal phosphate biosynthesis, erythrose-4P => pyridoxal-P (M00124)
Pimeloyl-ACP biosynthesis, BioC-BioH pathway, malonyl-ACP => pimeloyl-ACP (M00572)
Siroheme biosynthesis, glutamyl-tRNA => siroheme (M00846)
Lipoic acid biosynthesis, plants and bacteria, octanoyl-ACP => dihydrolipoyl-E2/H (M00881)
